Pyrimidine metabolism in an organism or community that the file does not name
Subsystem of Erysipelatoclostridium_2 (cgj-tang/MAMBO_MCMC_run), a genome-scale metabolic model of an organism or community that the file does not name. It holds 47 reactions and 41 genes.
The model file names no subsystems; reactions are grouped by the subsystem or pathway that their identifiers have in BiGG, VMH, KEGG or MetaCyc, so a group may be only a fragment of its pathway.

1. GTP:cytidine 5'-phosphotransferase, EC 2.7.1.-, 2.7.1.48
   GTP + Cytidine <-> GDP + CMP  (cytosol_0)
   Genes: (kb|g.1526.peg.2593) or (kb|g.1526.peg.1828)

2. Cytidine:orthophosphate alpha-D-ribosyltransferase, EC 2.4.2.2
   Phosphate + H+ + Cytidine <-> Cytosine + Ribose 1-phosphate  (cytosol_0)
   Genes: kb|g.1526.peg.333

3. Uridine:orthophosphate ribosyltransferase, EC 2.4.2.2, 2.4.2.3
   Phosphate + H+ + Uridine <-> Uracil + Ribose 1-phosphate  (cytosol_0)
   Genes: kb|g.1526.peg.333

4. Uracil hydro-lyase (adding D-ribose 5-phosphate), EC 3.2.-.-, 4.2.1.70
   Uracil + ribose-5-phosphate -> H2O + Pseudouridine 5'-phosphate  (cytosol_0)
   Genes: ((kb|g.1526.peg.474) and (kb|g.1526.peg.1318)) or unknown genes and ((kb|g.1526.peg.1456) or (kb|g.1526.peg.1016)) and (kb|g.1526.peg.298) and (kb|g.1526.peg.1852) and (kb|g.1526.peg.1092))

5. deoxyuridine:orthophosphate 2-deoxy-D-ribosyltransferase, EC 2.4.2.1, 2.4.2.23, 2.4.2.3
   Phosphate + H+ + Deoxyuridine <-> Uracil + deoxyribose-1-phosphate  (cytosol_0)
   Genes: (kb|g.1526.peg.333) or ((kb|g.1526.peg.1842) or (kb|g.1526.peg.543))

6. ATP:thymidine 5'-phosphotransferase, EC 2.7.1.21
   ATP + Thymidine <-> ADP + dTMP  (cytosol_0)
   Genes: kb|g.1526.peg.2671

7. ATP:dTMP phosphotransferase, EC 2.7.4.12, 2.7.4.13, 2.7.4.9
   ATP + dTMP <-> ADP + dTDP  (cytosol_0)
   Genes: kb|g.1526.peg.2437

8. dTTP:uridine 5'-phosphotransferase, EC 2.7.1.48
   Uridine + TTP <-> UMP + dTDP  (cytosol_0)
   Genes: kb|g.1526.peg.1828

9. dCTP:uridine 5'-phosphotransferase, EC 2.7.1.48
   Uridine + dCTP <-> UMP + dCDP  (cytosol_0)
   Genes: kb|g.1526.peg.1828

10. dGTP:uridine 5'-phosphotransferase, EC 2.7.1.48
   dGTP + Uridine <-> UMP + dGDP  (cytosol_0)
   Genes: kb|g.1526.peg.1828

11. ITP:uridine 5'-phosphotransferase, EC 2.7.1.48
   ITP + Uridine <-> IDP + UMP  (cytosol_0)
   Genes: (kb|g.1526.peg.2593) or (kb|g.1526.peg.1828)

12. ITP:cytidine 5'-phosphotransferase, EC 2.7.1.48
   ITP + Cytidine <-> CMP + IDP  (cytosol_0)
   Genes: (kb|g.1526.peg.2187) or (kb|g.1526.peg.1344) or (kb|g.1526.peg.541)

13. UTP:uridine 5'-phosphotransferase, EC 2.7.1.48
   UTP + Uridine <-> UDP + UMP  (cytosol_0)
   Genes: kb|g.1526.peg.1828

14. dUTP:uridine 5'-phosphotransferase, EC 2.7.1.48
   Uridine + dUTP <-> UMP + dUDP  (cytosol_0)
   Genes: kb|g.1526.peg.1828

15. dATP:uridine 5'-phosphotransferase, EC 2.7.1.48
   dATP + Uridine <-> UMP + dADP  (cytosol_0)
   Genes: kb|g.1526.peg.1828

16. ATP:nucleoside-phosphate phosphotransferase, EC 2.7.4.14, 2.7.4.22, 2.7.4.4
   ATP + UMP <-> ADP + UDP  (cytosol_0)
   Genes: kb|g.1526.peg.1214

17. ATP:uridine 5'-phosphotransferase, EC 2.7.1.48
   ATP + Uridine <-> ADP + UMP  (cytosol_0)
   Genes: (kb|g.1526.peg.2593) or (kb|g.1526.peg.1828)

18. GTP:uridine 5'-phosphotransferase, EC 2.7.1.48
   GTP + Uridine <-> GDP + UMP  (cytosol_0)
   Genes: (kb|g.1526.peg.2593) or (kb|g.1526.peg.1828)

19. dATP:cytidine 5'-phosphotransferase, EC 2.7.1.48
   dATP + Cytidine <-> CMP + dADP  (cytosol_0)
   Genes: kb|g.1526.peg.1828

20. dUTP:cytidine 5'-phosphotransferase, EC 2.7.1.48
   dUTP + Cytidine <-> CMP + dUDP  (cytosol_0)
   Genes: kb|g.1526.peg.1828

21. ATP:dTMP phosphotransferase, EC 2.7.4.4, 2.7.4.9
   ATP + dUMP <-> ADP + dUDP  (cytosol_0)
   Genes: kb|g.1526.peg.1214

22. dGTP:cytidine 5'-phosphotransferase, EC 2.7.1.48
   dGTP + Cytidine <-> CMP + dGDP  (cytosol_0)
   Genes: kb|g.1526.peg.1828

23. ATP:CMP phosphotransferase, EC 2.7.4.14, 2.7.4.25
   ATP + dCMP <-> ADP + dCDP  (cytosol_0)
   Genes: (kb|g.1526.peg.2187) or (kb|g.1526.peg.1344) or (kb|g.1526.peg.541)

24. dCTP:cytidine 5'-phosphotransferase, EC 2.7.1.48
   dCTP + Cytidine <-> CMP + dCDP  (cytosol_0)
   Genes: kb|g.1526.peg.1828

25. dTTP:cytidine 5'-phosphotransferase, EC 2.7.1.48
   TTP + Cytidine <-> CMP + dTDP  (cytosol_0)
   Genes: kb|g.1526.peg.1828

26. Cytidine aminohydrolase, EC 3.5.4.5
   H2O + H+ + Cytidine -> NH3 + Uridine  (cytosol_0)
   Genes: kb|g.1526.peg.276

27. UTP:ammonia ligase(ADP-forming), EC 6.3.4.2
   ATP + NH3 + UTP <-> ADP + Phosphate + CTP + 2 H+  (cytosol_0)
   Genes: kb|g.1526.peg.739

28. Ribonucleotide reductase: CTP, EC 1.17.4.2
   CTP + trdrd -> H2O + dCTP + trdox  (cytosol_0)
   Genes: (kb|g.1526.peg.2978) or (kb|g.1526.peg.486) or (kb|g.1526.peg.402) or (kb|g.1526.peg.2535)

29. TRDR, EC 1.6.4.5, 1.8.1.9
   NADPH + H+ + trdox <-> NADP + trdrd  (cytosol_0)
   Genes: kb|g.1526.peg.2870

30. Ribonucleotide reductase: UTP, EC 1.17.4.2
   UTP + trdrd -> H2O + dUTP + trdox  (cytosol_0)
   Genes: (kb|g.1526.peg.2978) or (kb|g.1526.peg.486) or (kb|g.1526.peg.402) or (kb|g.1526.peg.2535)

31. dUTP nucleotidohydrolase, EC 3.6.1.19, 3.6.1.23
   H2O + dUTP -> PPi + dUMP  (cytosol_0)
   Genes: kb|g.1526.peg.2711

32. ATP:deoxyuridine 5'-phosphotransferase, EC 2.7.1.21
   ATP + Deoxyuridine <-> ADP + dUMP  (cytosol_0)
   Genes: kb|g.1526.peg.2671

33. 5,10-Methylenetetrahydrofolate:dUMP C-methyltransferase, EC 2.1.1.45
   5-10-Methylenetetrahydrofolate + dUMP -> dTMP + Dihydrofolate  (cytosol_0)
   Genes: kb|g.1526.peg.1573

34. 2'-Deoxycytidine diphosphate:oxidized-thioredoxin 2'-oxidoreductase, EC 1.17.4.1
   CDP + trdrd -> H2O + dCDP + trdox  (cytosol_0)
   Genes: (kb|g.1526.peg.1396) or (kb|g.1526.peg.1342) or (unknown gene and (kb|g.1526.peg.34) and unknown gene)

35. 2'-Deoxyuridine 5'-diphosphate:oxidized-thioredoxin, EC 1.17.4.1
   UDP + trdrd -> H2O + dUDP + trdox  (cytosol_0)
   Genes: (kb|g.1526.peg.1396) or (kb|g.1526.peg.1342) or (unknown gene and (kb|g.1526.peg.34) and unknown gene)

36. (S)-Dihydroorotate:oxygen oxidoreductase, EC 1.3.3.1, 1.3.98.1
   O2 + S-Dihydroorotate -> H2O2 + Orotate  (cytosol_0)
   Genes: ((kb|g.1526.peg.751) or (kb|g.1526.peg.1925)) and (kb|g.1526.peg.1057)

37. Orotidine-5'-phosphate:pyrophosphate phosphoribosyltransferase, EC 2.4.2.10
   PRPP + Orotate -> PPi + Orotidylic acid  (cytosol_0)
   Genes: kb|g.1526.peg.1008

38. Orotidine-5'-phosphate carboxy-lyase, EC 4.1.1.23
   H+ + Orotidylic acid -> CO2 + UMP  (cytosol_0)
   Genes: kb|g.1526.peg.1208

39. ATP:CMP phosphotransferase, EC 2.7.4.14, 2.7.4.25
   ATP + CMP <-> ADP + CDP  (cytosol_0)
   Genes: (kb|g.1526.peg.2187) or (kb|g.1526.peg.1344) or (kb|g.1526.peg.541)

40. (S)-Dihydroorotate amidohydrolase, EC 3.5.2.3
   H2O + S-Dihydroorotate <-> H+ + N-Carbamoyl-L-aspartate  (cytosol_0)
   Genes: kb|g.1526.peg.1471

41. Deoxycytidine aminohydrolase, EC 3.5.4.14, 3.5.4.5
   H2O + H+ + Deoxycytidine -> NH3 + Deoxyuridine  (cytosol_0)
   Genes: kb|g.1526.peg.276

42. Carbon-dioxide:L-glutamine amido-ligase (ADP-forming,, EC 6.3.5.5
   H2O + 2 ATP + L-Glutamine + H2CO3 -> 2 ADP + Phosphate + L-Glutamate + H+ + Carbamoylphosphate  (cytosol_0)
   Genes: (kb|g.1526.peg.552) and ((kb|g.1526.peg.102) or (kb|g.1526.peg.421))

43. Carbamoyl-phosphate:L-aspartate carbamoyltransferase, EC 2.1.3.2
   L-Aspartate + Carbamoylphosphate -> Phosphate + 2 H+ + N-Carbamoyl-L-aspartate  (cytosol_0)
   Genes: kb|g.1526.peg.1359

44. dCMP aminohydrolase, EC 3.5.4.12
   H2O + H+ + dCMP -> NH3 + dUMP  (cytosol_0)
   Genes: kb|g.1526.peg.424

45. UTP:cytidine 5'-phosphotransferase, EC 2.7.1.48
   UTP + Cytidine <-> UDP + CMP  (cytosol_0)
   Genes: (kb|g.1526.peg.2593) or (kb|g.1526.peg.1828)

46. ATP:cytidine 5'-phosphotransferase, EC 2.7.1.-, 2.7.1.213, 2.7.1.48
   ATP + Cytidine <-> ADP + CMP  (cytosol_0)
   Genes: (kb|g.1526.peg.2593) or (kb|g.1526.peg.1828)

47. UTP:ammonia ligase(ADP-forming), EC 6.3.4.2
   H2O + ATP + L-Glutamine + UTP -> ADP + Phosphate + L-Glutamate + CTP + 2 H+  (cytosol_0)
   Genes: kb|g.1526.peg.739

Genes: kb|g.1526.peg.1828, kb|g.1526.peg.2593, kb|g.1526.peg.1359, kb|g.1526.peg.2671, kb|g.1526.peg.1208, kb|g.1526.peg.333, kb|g.1526.peg.2711, kb|g.1526.peg.276, kb|g.1526.peg.2187, kb|g.1526.peg.1344, kb|g.1526.peg.541, kb|g.1526.peg.739, kb|g.1526.peg.2978, kb|g.1526.peg.486, kb|g.1526.peg.402, kb|g.1526.peg.2535, kb|g.1526.peg.474, kb|g.1526.peg.1318, kb|g.1526.peg.1456, kb|g.1526.peg.1016, kb|g.1526.peg.298, kb|g.1526.peg.1852, kb|g.1526.peg.1092, kb|g.1526.peg.751, kb|g.1526.peg.1925, kb|g.1526.peg.1057, kb|g.1526.peg.2437, kb|g.1526.peg.1573, kb|g.1526.peg.1471, kb|g.1526.peg.1396, kb|g.1526.peg.1342, kb|g.1526.peg.34, kb|g.1526.peg.552, kb|g.1526.peg.102, kb|g.1526.peg.421, kb|g.1526.peg.424, kb|g.1526.peg.1214, kb|g.1526.peg.2870, kb|g.1526.peg.1008, kb|g.1526.peg.1842, kb|g.1526.peg.543